One subsystem of MGYG000313469.gff (ParkinsonLab/ChickenGIT_modeling), a genome-scale metabolic model of an organism or community that the file does not name: 3 reactions and 2 genes.

1. L-glutamine:D-fructose-6-phosphate isomerase (deaminating), EC 2.6.1.16, 5.3.1.19
   L-Glutamine + D-fructose-6-phosphate <=> L-Glutamate + D-Glucosamine phosphate  (cytosol)
   Genes: MGYG000313469_92_2438_4273

2. L-glutamine:D-fructose-6-phosphate isomerase (deaminating), EC 2.6.1.16, 5.3.1.19
   L-Glutamine + 6-O-phosphonato-beta-D-fructofuranose <=> L-Glutamate + D-Glucosamine phosphate  (cytosol)
   Genes: MGYG000313469_92_2438_4273

3. D-Glucosamine 1-phosphate 1,6-phosphomutase, EC 5.4.2.10
   D-Glucosamine1-phosphate <=> D-Glucosamine phosphate  (cytosol)
   Genes: MGYG000313469_92_1040_2410

Subsystem: CMP-legionaminate biosynthesis I